# Microbial metabolism in diverse environments - Corynebacterium pseudotuberculosis FRC41
KEGG pathway cpu01120
Organism: Corynebacterium pseudotuberculosis FRC41 (Prokaryotes > Bacteria > Actinomycetota > Corynebacterium)
The steps and any description are KEGG's general ones. This genome's genes are matched to them by orthology.
Class: Pathway map

Pentose phosphate pathway (Pentose phosphate cycle) (module M00004, complete in this genome):
1) beta-D-Glucose 6-phosphate <=> D-Glucono-1,5-lactone 6-phosphate. beta-D-Glucose 6-phosphate + NADP+ <=> D-Glucono-1,5-lactone 6-phosphate + NADPH + H+ (R02736, EC 1.1.1.363, 1.1.1.49). Catalysed by glucose-6-phosphate 1-dehydrogenase: CPFRC_05550. Alternatively: beta-D-Glucose 6-phosphate + NAD+ <=> D-Glucono-1,5-lactone 6-phosphate + NADH + H+ (R10907, EC 1.1.1.363). Catalysed by glucose-6-phosphate 1-dehydrogenase: CPFRC_05550.
2) D-Glucono-1,5-lactone 6-phosphate <=> 6-Phospho-D-gluconate. D-Glucono-1,5-lactone 6-phosphate + H2O <=> 6-Phospho-D-gluconate (R02035, EC 3.1.1.31). Catalysed by 6-phosphogluconolactonase: pgl (CPFRC_05560).
3) 6-Phospho-D-gluconate <=> D-Ribulose 5-phosphate. 6-Phospho-D-gluconate + NADP+ <=> D-Ribulose 5-phosphate + CO2 + NADPH + H+ (R01528, EC 1.1.1.44). Catalysed by 6-phosphogluconate dehydrogenase: gndA (CPFRC_05075). Alternatively: 6-Phospho-D-gluconate + NAD+ <=> D-Ribulose 5-phosphate + CO2 + NADH + H+ (R10221, EC 1.1.1.343). Catalysed by 6-phosphogluconate dehydrogenase: gndA.
4) D-Ribulose 5-phosphate <=> D-Xylulose 5-phosphate (R01529, EC 5.1.3.1). Catalysed by ribulose-phosphate 3-epimerase: rpe (CPFRC_05635).
5) From the product of step 3: D-Ribulose 5-phosphate <=> D-Ribose 5-phosphate. D-Ribose 5-phosphate <=> D-Ribulose 5-phosphate (R01056, EC 5.3.1.6). Catalysed by ribose 5-phosphate isomerase B: CPFRC_08090.
6) D-Ribose 5-phosphate + D-Xylulose 5-phosphate <=> Sedoheptulose 7-phosphate + D-Glyceraldehyde 3-phosphate. Sedoheptulose 7-phosphate + D-Glyceraldehyde 3-phosphate <=> D-Ribose 5-phosphate + D-Xylulose 5-phosphate (R01641, EC 2.2.1.1). Catalysed by transketolase: CPFRC_05540.
7) Sedoheptulose 7-phosphate + D-Glyceraldehyde 3-phosphate <=> D-Erythrose 4-phosphate + D-Fructose 6-phosphate (R08575, EC 2.2.1.2). Catalysed by transaldolase: tal (CPFRC_05545).
8) D-Erythrose 4-phosphate + D-Xylulose 5-phosphate <=> D-Fructose 6-phosphate + D-Glyceraldehyde 3-phosphate. D-Fructose 6-phosphate + D-Glyceraldehyde 3-phosphate <=> D-Erythrose 4-phosphate + D-Xylulose 5-phosphate (R01067, EC 2.2.1.1). Catalysed by transketolase: CPFRC_05540.
9) D-Fructose 6-phosphate <=> alpha-D-Glucose 6-phosphate. alpha-D-Glucose 6-phosphate <=> D-Fructose 6-phosphate (R13199, EC 5.3.1.9). Catalysed by glucose-6-phosphate isomerase: CPFRC_03215.
10) alpha-D-Glucose 6-phosphate <=> beta-D-Glucose 6-phosphate (R02739, EC 5.1.3.15, 5.3.1.9). Catalysed by glucose-6-phosphate 1-epimerase: CPFRC_10470; glucose-6-phosphate isomerase: CPFRC_03215.

Phosphate acetyltransferase-acetate kinase pathway, acetyl-CoA => acetate (module M00579, complete in this genome):
1) Acetyl-CoA <=> Acetyl phosphate. Acetyl-CoA + Orthophosphate <=> CoA + Acetyl phosphate (R00230, EC 2.3.1.8). Catalysed by phosphate acetyltransferase: CPFRC_09280.
2) Acetyl phosphate <=> Acetate. ATP + Acetate <=> ADP + Acetyl phosphate (R00315, EC 2.7.2.1). Catalysed by acetate kinase: CPFRC_09275.

CAM (Crassulacean acid metabolism), dark (module M00168, complete in this genome):
1) Phosphoenolpyruvate + CO2 <=> Oxaloacetate. Orthophosphate + Oxaloacetate <=> H2O + Phosphoenolpyruvate + CO2 (R00345, EC 4.1.1.31). Catalysed by phosphoenolpyruvate carboxylase: CPFRC_05570.
2) Oxaloacetate <=> (S)-Malate. (S)-Malate + NAD+ <=> Oxaloacetate + NADH + H+ (R00342, EC 1.1.1.37). Catalysed by malate dehydrogenase: CPFRC_08030.

Reductive pentose phosphate cycle (Calvin cycle) (module M00165, partly present):
1) CO2 + D-Ribulose 1,5-bisphosphate <=> 3-Phospho-D-glycerate. Reaction R00024. No gene is listed for this step.
2) 3-Phospho-D-glycerate <=> 3-Phospho-D-glyceroyl phosphate. ATP + 3-Phospho-D-glycerate <=> ADP + 3-Phospho-D-glyceroyl phosphate (R01512, EC 2.7.2.3). Catalysed by phosphoglycerate kinase: pgk (CPFRC_05580).
3) 3-Phospho-D-glyceroyl phosphate <=> D-Glyceraldehyde 3-phosphate. D-Glyceraldehyde 3-phosphate + Orthophosphate + NAD+ <=> 3-Phospho-D-glyceroyl phosphate + NADH + H+ (R01061, EC 1.2.1.12). Catalysed by glyceraldehyde 3-phosphate dehydrogenase (phosphorylating): CPFRC_03485, gap (CPFRC_05585).
4) D-Glyceraldehyde 3-phosphate <=> Glycerone phosphate (R01015, EC 5.3.1.1). Catalysed by triosephosphate isomerase (TIM): CPFRC_05575.
5) D-Glyceraldehyde 3-phosphate + Glycerone phosphate <=> D-Fructose 1,6-bisphosphate. D-Fructose 1,6-bisphosphate <=> Glycerone phosphate + D-Glyceraldehyde 3-phosphate (R01068, EC 4.1.2.13). Catalysed by fructose-bisphosphate aldolase, class II: fbaA (CPFRC_09415).
6) D-Fructose 1,6-bisphosphate <=> D-Fructose 6-phosphate. D-Fructose 1,6-bisphosphate + H2O <=> D-Fructose 6-phosphate + Orthophosphate (R00762, EC 3.1.3.11). Catalysed by fructose-1,6-bisphosphatase II: glpX (CPFRC_03710).
7) D-Fructose 6-phosphate + D-Glyceraldehyde 3-phosphate <=> D-Erythrose 4-phosphate + D-Xylulose 5-phosphate. Reaction R01067 (CPFRC_05540), as in step 8 of module M00004.
8) D-Erythrose 4-phosphate + Glycerone phosphate <=> Sedoheptulose 1,7-bisphosphate. Sedoheptulose 1,7-bisphosphate <=> Glycerone phosphate + D-Erythrose 4-phosphate (R01829, EC 4.1.2.13). Catalysed by fructose-bisphosphate aldolase, class II: fbaA.
9) From the product of step 7: D-Erythrose 4-phosphate + D-Fructose 6-phosphate <=> Sedoheptulose 7-phosphate + D-Glyceraldehyde 3-phosphate. Reaction R08575 (tal), as in step 7 of module M00004.
10) From the product of step 8: Sedoheptulose 1,7-bisphosphate <=> Sedoheptulose 7-phosphate. Reaction R01845. No gene is listed for this step.
11) Sedoheptulose 7-phosphate + D-Glyceraldehyde 3-phosphate <=> D-Ribose 5-phosphate + D-Xylulose 5-phosphate. Reaction R01641 (CPFRC_05540), as in step 6 of module M00004.
12) D-Ribose 5-phosphate <=> D-Ribulose 5-phosphate. Reaction R01056 (CPFRC_08090), as in step 5 of module M00004.
13) From the product of step 11: D-Xylulose 5-phosphate <=> D-Ribulose 5-phosphate. Reaction R01529 (rpe), as in step 4 of module M00004.
14) D-Ribulose 5-phosphate <=> D-Ribulose 1,5-bisphosphate. Reaction R01523. No gene is listed for this step.

Reductive citrate cycle (Arnon-Buchanan cycle) (module M00173, partly present):
1) Acetyl-CoA <=> Pyruvate. Reaction R01196 or R10866. No gene is listed for this step.
2) Pyruvate <=> Phosphoenolpyruvate. Reaction R00199 or R00206. No gene is listed for this step.
3) Phosphoenolpyruvate <=> Oxaloacetate. Reaction R00345 (CPFRC_05570), as in step 1 of module M00168.
- Alternative to steps 2-3: Pyruvate <=> Oxaloacetate. ATP + Pyruvate + HCO3- <=> ADP + Orthophosphate + Oxaloacetate (R00344, EC 6.4.1.1). Catalysed by pyruvate carboxylase: CPFRC_02405.
4) Oxaloacetate <=> (S)-Malate. Reaction R00342 (CPFRC_08030), as in step 2 of module M00168.
5) (S)-Malate <=> Fumarate. (S)-Malate <=> Fumarate + H2O (R01082, EC 4.2.1.2). Catalysed by fumarate hydratase, class II: CPFRC_03705.
6) Fumarate <=> Succinate. Quinone + Succinate <=> Hydroquinone + Fumarate (R02164, EC 1.3.5.1). Catalysed by succinate dehydrogenase flavoprotein subunit: sdhA (CPFRC_01250); succinate dehydrogenase iron-sulfur subunit: CPFRC_01255; succinate dehydrogenase cytochrome b subunit: CPFRC_01245.
7) Succinate <=> Succinyl-CoA. Reaction R00405. No gene is listed for this step.
8) Succinyl-CoA <=> 2-Oxoglutarate. Reaction R01197. No gene is listed for this step.
9) 2-Oxoglutarate <=> Isocitrate. Isocitrate + NADP+ <=> 2-Oxoglutarate + CO2 + NADPH + H+ (R00267, EC 1.1.1.42). Catalysed by isocitrate dehydrogenase: CPFRC_02320.
10) Isocitrate <=> cis-Aconitate. Isocitrate <=> cis-Aconitate + H2O (R01900, EC 4.2.1.3). Catalysed by aconitate hydratase A / 2-methylisocitrate dehydratase: acnA (CPFRC_05435).
11) cis-Aconitate <=> Citrate. Citrate <=> cis-Aconitate + H2O (R01325, EC 4.2.1.3). Catalysed by aconitate hydratase A / 2-methylisocitrate dehydratase: acnA.
12) Citrate <=> (3S)-Citryl-CoA. Reaction R01322. No gene is listed for this step.
13) (3S)-Citryl-CoA <=> Oxaloacetate + Acetyl-CoA. Reaction R00354. No gene is listed for this step.

Methylcitrate cycle (module M00982, partly present):
1) Oxaloacetate + Propanoyl-CoA <=> 2-Methylcitrate. Reaction R00931. No gene is listed for this step.
2) 2-Methylcitrate <=> 2-Methyl-trans-aconitate. Reaction R11263. No gene is listed for this step.
3) 2-Methyl-trans-aconitate <=> (Z)-But-2-ene-1,2,3-tricarboxylate. Reaction R11264. No gene is listed for this step.
4) (Z)-But-2-ene-1,2,3-tricarboxylate <=> (2S,3R)-3-Hydroxybutane-1,2,3-tricarboxylate. (2S,3R)-3-Hydroxybutane-1,2,3-tricarboxylate <=> (Z)-But-2-ene-1,2,3-tricarboxylate + H2O (R04425, EC 4.2.1.99). Catalysed by aconitate hydratase A / 2-methylisocitrate dehydratase: acnA.
5) (2S,3R)-3-Hydroxybutane-1,2,3-tricarboxylate <=> Succinate. Reaction R00409. No gene is listed for this step.
6) Succinate <=> Fumarate. Reaction R02164 (sdhA, CPFRC_01255, CPFRC_01245), as in step 6 of module M00173.
7) Fumarate <=> (S)-Malate. Reaction R01082 (CPFRC_03705), as in step 5 of module M00173.
8) (S)-Malate <=> Oxaloacetate. Reaction R00342 (CPFRC_08030), as in step 2 of module M00168. Alternatively: (S)-Malate + Quinone <=> Oxaloacetate + Hydroquinone (R00361, EC 1.1.5.4). Catalysed by malate dehydrogenase (quinone): mqo (CPFRC_06530).

Further reactions:
- Acetyl-CoA <=> Malonyl-CoA. ATP + Acetyl-CoA + HCO3- <=> ADP + Orthophosphate + Malonyl-CoA (R00742, EC 6.4.1.2). Catalysed by acetyl-CoA/propionyl-CoA/long-chain acyl-CoA carboxylase, biotin carboxylase, biotin carboxyl carrier protein: CPFRC_02420.
- Propenoyl-CoA <=> Propanoyl-CoA. Propanoyl-CoA + NADP+ <=> Propenoyl-CoA + NADPH + H+ (R00919, EC 1.3.1.-). Catalysed by acrylyl-CoA reductase (NADPH): CPFRC_08215.
- Propanoyl-CoA <=> (S)-Methylmalonyl-CoA. ATP + Propanoyl-CoA + HCO3- <=> ADP + Orthophosphate + (S)-Methylmalonyl-CoA (R01859, EC 6.4.1.3). Catalysed by acetyl-CoA/propionyl-CoA/long-chain acyl-CoA carboxylase, biotin carboxylase, biotin carboxyl carrier protein: CPFRC_02420; propionyl-CoA/long-chain acyl-CoA carboxylase carboxyl transferase subunit: CPFRC_02465, CPFRC_02470; acyl-CoA carboxylase epsilon subunit: CPFRC_02460.
- (S)-Methylmalonyl-CoA <=> (R)-Methylmalonyl-CoA. (R)-Methylmalonyl-CoA <=> (S)-Methylmalonyl-CoA (R02765, EC 5.1.99.1). Catalysed by methylmalonyl-CoA/ethylmalonyl-CoA epimerase: mce (CPFRC_04295).
- (R)-Methylmalonyl-CoA <=> Succinyl-CoA (R00833, EC 5.4.99.2). Catalysed by methylmalonyl-CoA mutase: scpA (CPFRC_05380), CPFRC_05385.
- (2S)-Ethylmalonyl-CoA <=> (2R)-Ethylmalonyl-CoA (R09979, EC 5.1.99.1). Catalysed by methylmalonyl-CoA/ethylmalonyl-CoA epimerase: mce.
- Oxaloacetate + Acetyl-CoA <=> Citrate. Citrate + CoA <=> Acetyl-CoA + H2O + Oxaloacetate (R00351, EC 2.3.3.1). Catalysed by citrate synthase: CPFRC_03050.
- Isocitrate <=> Oxalosuccinate. Isocitrate + NADP+ <=> Oxalosuccinate + NADPH + H+ (R01899, EC 1.1.1.42). Catalysed by isocitrate dehydrogenase: CPFRC_02320.
- Oxalosuccinate <=> 2-Oxoglutarate. Oxalosuccinate <=> 2-Oxoglutarate + CO2 (R00268, EC 1.1.1.42). Catalysed by isocitrate dehydrogenase: CPFRC_02320.
- 2-Oxoglutarate <=> L-Glutamate. L-Glutamate + NADP+ + H2O <=> 2-Oxoglutarate + Ammonia + NADPH + H+ (R00248, EC 1.4.1.4). Catalysed by glutamate dehydrogenase (NADP+): CPFRC_06765.
- 5-Oxopentanoate <=> Glutarate. 5-Oxopentanoate + NAD+ + H2O <=> Glutarate + NADH + H+ (R02401, EC 1.2.1.20). Catalysed by succinate-semialdehyde dehydrogenase / glutarate-semialdehyde dehydrogenase: CPFRC_03220, CPFRC_09780.
- Glycine <=> L-Serine. 5,10-Methylenetetrahydrofolate + Glycine + H2O <=> Tetrahydrofolate + L-Serine (R00945, EC 2.1.2.1). Catalysed by glycine hydroxymethyltransferase: CPFRC_03660.
- D-Glycerate <=> 2-Phospho-D-glycerate. D-Glycerate + ATP <=> 2-Phospho-D-glycerate + ADP (R08572, EC 2.7.1.165). Catalysed by glycerate 2-kinase: CPFRC_06770.
- 2-Phospho-D-glycerate <=> Phosphoenolpyruvate. 2-Phospho-D-glycerate <=> Phosphoenolpyruvate + H2O (R00658, EC 4.2.1.11). Catalysed by enolase 1/2/3: CPFRC_03585.
- Formate + Tetrahydrofolate <=> 10-Formyltetrahydrofolate. Tetrahydrofolate + Formate + ATP <=> ADP + Orthophosphate + 10-Formyltetrahydrofolate (R00943, EC 6.3.4.3). Catalysed by formate--tetrahydrofolate ligase: CPFRC_05255.
- 10-Formyltetrahydrofolate <=> 5,10-Methenyltetrahydrofolate. 5,10-Methenyltetrahydrofolate + H2O <=> 10-Formyltetrahydrofolate + H+ (R01655, EC 3.5.4.9). Catalysed by methylenetetrahydrofolate dehydrogenase (NADP+) / methenyltetrahydrofolate cyclohydrolase: CPFRC_02265.
- 5,10-Methenyltetrahydrofolate <=> 5,10-Methylenetetrahydrofolate. 5,10-Methylenetetrahydrofolate + NADP+ <=> 5,10-Methenyltetrahydrofolate + NADPH (R01220, EC 1.5.1.5). Catalysed by methylenetetrahydrofolate dehydrogenase (NADP+) / methenyltetrahydrofolate cyclohydrolase: CPFRC_02265.
- 5,10-Methylenetetrahydrofolate <=> 5-Methyltetrahydrofolate. 5-Methyltetrahydrofolate + NAD+ <=> 5,10-Methylenetetrahydrofolate + NADH + H+ (R07168, EC 1.5.1.54). Catalysed by methylenetetrahydrofolate reductase (NADH): CPFRC_07095.
- (2R)-3-Sulfolactate <=> 3-Sulfopyruvate. (2R)-3-Sulfolactate + NAD+ <=> 3-Sulfopyruvate + NADH + H+ (R07136, EC 1.1.1.37). Catalysed by malate dehydrogenase: CPFRC_08030.
- L-Aspartate <=> 4-Phospho-L-aspartate. ATP + L-Aspartate <=> ADP + 4-Phospho-L-aspartate (R00480, EC 2.7.2.4). Catalysed by aspartate kinase: CPFRC_00880.
- 4-Phospho-L-aspartate <=> L-Aspartate 4-semialdehyde. L-Aspartate 4-semialdehyde + Orthophosphate + NADP+ <=> 4-Phospho-L-aspartate + NADPH + H+ (R02291, EC 1.2.1.11). Catalysed by aspartate-semialdehyde dehydrogenase: CPFRC_00890.
- Ascorbate <=> L-Ascorbate 6-phosphate. Protein N(pi)-phospho-L-histidine + Ascorbate <=> Protein histidine + L-Ascorbate 6-phosphate (R07671, EC 2.7.1.194). Catalysed by ascorbate PTS system EIIA or EIIAB component: CPFRC_00415; ascorbate PTS system EIIC component: CPFRC_00420.
- D-Fructose 6-phosphate <=> D-Fructose 1,6-bisphosphate. ATP + D-Fructose 6-phosphate <=> ADP + D-Fructose 1,6-bisphosphate (R00756, EC 2.7.1.11). Catalysed by ATP-dependent phosphofructokinase / diphosphate-dependent phosphofructokinase: CPFRC_04420.
- Nitrite <=> Nitric oxide. Nitric oxide + H2O + Ferricytochrome c <=> Nitrite + Ferrocytochrome c + H+ (R00783, EC 1.7.2.1). Catalysed by nitrite reductase (NO-forming): CPFRC_02820.
- Nitrite <=> Nitric oxide. Nitric oxide + H2O + Oxidized azurin <=> Nitrite + Reduced azurin + H+ (R00785, EC 1.7.2.1). Catalysed by nitrite reductase (NO-forming): CPFRC_02820.
- Nitrite <=> Ammonia. Ammonia + 2 H2O + 6 Ferricytochrome c <=> Nitrite + 6 Ferrocytochrome c + 6 H+ (R05712, EC 1.7.2.2). Catalysed by nitrite reductase (cytochrome c-552): CPFRC_09350; cytochrome c nitrite reductase small subunit: nrfH (CPFRC_09355).
- Nitric oxide <=> Nitrous oxide. 2 Nitric oxide + 2 Ferrocytochrome c + 2 H+ <=> Nitrous oxide + 2 Ferricytochrome c + H2O (R00294, EC 1.7.2.5). Catalysed by nitric oxide reductase subunit B: CPFRC_00655.
- Succinate <=> Succinyl-CoA. Succinyl-CoA + Acetate <=> Acetyl-CoA + Succinate (R10343, EC 2.8.3.18). Catalysed by succinyl-CoA:acetate CoA-transferase: CPFRC_08645.
- Pyruvate <=> Phosphoenolpyruvate. ATP + Pyruvate <=> ADP + Phosphoenolpyruvate (R00200, EC 2.7.1.40). Catalysed by pyruvate kinase: pyk (CPFRC_06805).
- Pyruvate <=> Acetyl-CoA. Pyruvate + CoA + NAD+ <=> Acetyl-CoA + CO2 + NADH + H+ (R00209, EC 1.2.1.104). Catalysed by pyruvate dehydrogenase E1 component: aceE (CPFRC_07550); dihydrolipoyl dehydrogenase: lpdA (CPFRC_01235).
- Pyruvate <=> Acetyl-CoA. Acetyl-CoA + Formate <=> CoA + Pyruvate (R00212, EC 2.3.1.54). Catalysed by formate C-acetyltransferase: pflB (CPFRC_01295).
- Succinate semialdehyde <=> Succinate. Succinate semialdehyde + NAD+ + H2O <=> Succinate + NADH + H+ (R00713, EC 1.2.1.16). Catalysed by succinate-semialdehyde dehydrogenase / glutarate-semialdehyde dehydrogenase: CPFRC_03220, CPFRC_09780.
- Succinate semialdehyde <=> Succinate. Succinate semialdehyde + NADP+ + H2O <=> Succinate + NADPH + H+ (R00714, EC 1.2.1.16, 1.2.1.79). Catalysed by succinate-semialdehyde dehydrogenase / glutarate-semialdehyde dehydrogenase: CPFRC_03220, CPFRC_09780.
- Oxaloacetate <=> Phosphoenolpyruvate. GTP + Oxaloacetate <=> GDP + Phosphoenolpyruvate + CO2 (R00431, EC 4.1.1.32). Catalysed by phosphoenolpyruvate carboxykinase (GTP): CPFRC_09830.
- Oxaloacetate <=> Phosphoenolpyruvate. ITP + Oxaloacetate <=> IDP + Phosphoenolpyruvate + CO2 (R00726, EC 4.1.1.32). Catalysed by phosphoenolpyruvate carboxykinase (GTP): CPFRC_09830.
- 2-Oxoglutarate <=> Succinyl-CoA. 2-Oxoglutarate + CoA + NAD+ <=> Succinyl-CoA + CO2 + NADH + H+ (R08549, EC 1.2.1.105). Catalysed by dihydrolipoyl dehydrogenase: lpdA; multifunctional 2-oxoglutarate metabolism enzyme: CPFRC_04010.
- L-Glutamate <=> L-Glutamyl-tRNA(Glu). tRNA(Glu) + L-Glutamate + ATP <=> L-Glutamyl-tRNA(Glu) + Diphosphate + AMP (R05578, EC 6.1.1.17). Catalysed by glutamyl-tRNA synthetase: CPFRC_00715, CPFRC_04535.
- L-Glutamyl-tRNA(Glu) <=> (S)-4-Amino-5-oxopentanoate. L-Glutamyl-tRNA(Glu) + NADPH + H+ <=> (S)-4-Amino-5-oxopentanoate + tRNA(Glu) + NADP+ (R04109, EC 1.2.1.70). Catalysed by glutamyl-tRNA reductase: CPFRC_01395.
- (S)-4-Amino-5-oxopentanoate <=> 5-Aminolevulinate. 5-Aminolevulinate <=> (S)-4-Amino-5-oxopentanoate (R02272, EC 5.4.3.8). Catalysed by glutamate-1-semialdehyde 2,1-aminomutase: hemL (CPFRC_01440).
- 5-Aminolevulinate <=> Porphobilinogen. 2 5-Aminolevulinate <=> Porphobilinogen + 2 H2O (R00036, EC 4.2.1.24). Catalysed by porphobilinogen synthase: hemB (CPFRC_01410).
- Porphobilinogen <=> Hydroxymethylbilane. 4 Porphobilinogen + H2O <=> Hydroxymethylbilane + 4 Ammonia (R00084, EC 2.5.1.61). Catalysed by hydroxymethylbilane synthase: hemC (CPFRC_01400).
- Hydroxymethylbilane <=> Uroporphyrinogen III. Hydroxymethylbilane <=> Uroporphyrinogen III + H2O (R03165, EC 4.2.1.75). Catalysed by uroporphyrinogen III methyltransferase / synthase: CPFRC_01405.
- Uroporphyrinogen III <=> Precorrin 2. 2 S-Adenosyl-L-methionine + Uroporphyrinogen III <=> 2 S-Adenosyl-L-homocysteine + Precorrin 2 (R03194, EC 2.1.1.107). Catalysed by uroporphyrin-III C-methyltransferase: cobA (CPFRC_06490); uroporphyrinogen III methyltransferase / synthase: CPFRC_01405.
- 3-Phospho-D-glycerate <=> 3-Phosphonooxypyruvate. 3-Phospho-D-glycerate + NAD+ <=> 3-Phosphonooxypyruvate + NADH + H+ (R01513, EC 1.1.1.95). Catalysed by D-3-phosphoglycerate dehydrogenase / 2-oxoglutarate reductase: CPFRC_04500.
- D-Fructose 6-phosphate <=> D-Fructose 1,6-bisphosphate. Diphosphate + D-Fructose 6-phosphate <=> Orthophosphate + D-Fructose 1,6-bisphosphate (R00764, EC 2.7.1.90). Catalysed by ATP-dependent phosphofructokinase / diphosphate-dependent phosphofructokinase: CPFRC_04420.
- D-Ribose 5-phosphate <=> 5-Phospho-alpha-D-ribose 1-diphosphate. ATP + D-Ribose 5-phosphate <=> AMP + 5-Phospho-alpha-D-ribose 1-diphosphate (R01049, EC 2.7.6.1). Catalysed by ribose-phosphate pyrophosphokinase: CPFRC_03540.
- L-Serine <=> O-Acetyl-L-serine. L-Serine + Acetyl-CoA <=> O-Acetyl-L-serine + CoA (R00586, EC 2.3.1.30). Catalysed by serine O-acetyltransferase: cysE (CPFRC_08585).
- Hydrogen sulfide + O-Acetyl-L-serine <=> Acetate + L-Cysteine. O-Acetyl-L-serine + Hydrogen sulfide <=> L-Cysteine + Acetate (R00897, EC 2.5.1.47). Catalysed by cysteine synthase: cysK (CPFRC_08580).
- L-Serine <=> 5,10-Methylenetetrahydromethanopterin. L-Serine + 5,6,7,8-Tetrahydromethanopterin <=> 5,10-Methylenetetrahydromethanopterin + Glycine + H2O (R09099, EC 2.1.2.1). Catalysed by glycine hydroxymethyltransferase: CPFRC_03660.
- 2-Phospho-D-glycerate <=> 3-Phospho-D-glycerate (R01518, EC 5.4.2.11). Catalysed by 2,3-bisphosphoglycerate-dependent phosphoglycerate mutase: CPFRC_01325.
- alpha-D-Glucose 6-phosphate <=> beta-D-Fructose 6-phosphate (R02740, EC 5.3.1.9). Catalysed by glucose-6-phosphate isomerase: CPFRC_03215.
- 3-Fumarylpyruvate <=> Fumarate + Pyruvate. 3-Fumarylpyruvate + H2O <=> Fumarate + Pyruvate (R01085, EC 3.7.1.5). Catalysed by acylpyruvate hydrolase: CPFRC_00795.
- D-Gluconic acid <=> 6-Phospho-D-gluconate. ATP + D-Gluconic acid <=> ADP + 6-Phospho-D-gluconate (R01737, EC 2.7.1.12). Catalysed by gluconokinase: CPFRC_00725.
- L-Aspartate 4-semialdehyde <=> (2S,4S)-4-Hydroxy-2,3,4,5-tetrahydrodipicolinate. L-Aspartate 4-semialdehyde + Pyruvate <=> (2S,4S)-4-Hydroxy-2,3,4,5-tetrahydrodipicolinate + H2O (R10147, EC 4.3.3.7). Catalysed by 4-hydroxy-tetrahydrodipicolinate synthase: dapA (CPFRC_06390), CPFRC_08235, CPFRC_10445.
- Urea <=> HCO3- + Ammonia. Urea + 2 H2O <=> HCO3- + 2 Ammonia (R13420, EC 3.5.1.5). Catalysed by urease subunit alpha: ureC (CPFRC_09710); urease subunit beta: CPFRC_09715; urease subunit gamma: CPFRC_09720.
- Ammonia <=> L-Glutamine. ATP + L-Glutamate + Ammonia <=> ADP + Orthophosphate + L-Glutamine (R00253, EC 6.3.1.2). Catalysed by glutamine synthetase: glnA (CPFRC_07280), CPFRC_07465.
- 3'-Phosphoadenylyl sulfate <=> Adenylyl sulfate. 3'-Phosphoadenylyl sulfate + H2O <=> Adenylyl sulfate + Orthophosphate (R00508, EC 3.1.3.7). Catalysed by 3'(2'), 5'-bisphosphate nucleotidase: CPFRC_03190; bifunctional oligoribonuclease and PAP phosphatase NrnA: CPFRC_06445.
- Thiosulfate <=> Sulfite. Thiosulfate + Cyanide ion <=> Sulfite + Thiocyanate (R01931, EC 2.8.1.1). Catalysed by thiosulfate/3-mercaptopyruvate sulfurtransferase: CPFRC_02425, CPFRC_09440.
- D-Glucose 1-phosphate <=> UDP-glucose. UTP + D-Glucose 1-phosphate <=> Diphosphate + UDP-glucose (R00289, EC 2.7.7.9). Catalysed by UTP--glucose-1-phosphate uridylyltransferase: CPFRC_03360.
- UDP-glucose <=> UDP-glucuronate. UDP-glucose + H2O + 2 NAD+ <=> UDP-glucuronate + 2 NADH + 2 H+ (R00286, EC 1.1.1.22). Catalysed by UDPglucose 6-dehydrogenase: CPFRC_09765.
- O-Phospho-L-serine <=> L-Serine. O-Phospho-L-serine + H2O <=> L-Serine + Orthophosphate (R00582, EC 3.1.3.3). Catalysed by phosphoserine phosphatase: serB (CPFRC_08390).
- Ethanol <=> Acetaldehyde. Ethanol + NAD+ <=> Acetaldehyde + NADH + H+ (R00754, EC 1.1.1.1). Catalysed by alcohol dehydrogenase, propanol-preferring: adhP (CPFRC_09570).
- D-Fructose 1-phosphate <=> Glycerone phosphate. D-Fructose 1-phosphate <=> Glycerone phosphate + D-Glyceraldehyde (R02568, EC 4.1.2.13). Catalysed by fructose-bisphosphate aldolase, class II: fbaA.
- alpha-D-Glucose <=> beta-D-Glucose (R01602, EC 5.1.3.3). Catalysed by aldose 1-epimerase: CPFRC_04050.
- beta-D-Glucose <=> beta-D-Glucose 6-phosphate. ATP + beta-D-Glucose <=> ADP + beta-D-Glucose 6-phosphate (R01600, EC 2.7.1.2). Catalysed by glucokinase: CPFRC_07140, CPFRC_10415.
- beta-D-Glucose <=> beta-D-Glucose 6-phosphate. Polyphosphate + beta-D-Glucose <=> Polyphosphate + beta-D-Glucose 6-phosphate (R02187, EC 2.7.1.63). Catalysed by polyphosphate glucokinase: CPFRC_06100.
- alpha-D-Glucose <=> alpha-D-Glucose 6-phosphate. ATP + alpha-D-Glucose <=> ADP + alpha-D-Glucose 6-phosphate (R01786, EC 2.7.1.2). Catalysed by glucokinase: CPFRC_07140, CPFRC_10415.
- alpha-D-Glucose <=> alpha-D-Glucose 6-phosphate. Polyphosphate + alpha-D-Glucose <=> Polyphosphate + alpha-D-Glucose 6-phosphate (R02189, EC 2.7.1.63). Catalysed by polyphosphate glucokinase: CPFRC_06100.
- D-Glucose 1-phosphate <=> alpha-D-Glucose 6-phosphate (R00959, EC 5.4.2.2). Catalysed by phosphoglucomutase: CPFRC_08515.
- Benzoyl phosphate <=> Benzoate. Benzoyl phosphate + H2O <=> Benzoate + Orthophosphate (R01421, EC 3.6.1.7). Catalysed by acylphosphatase: CPFRC_06725.
- L-Homoserine <=> O-Phospho-L-homoserine. ATP + L-Homoserine <=> ADP + O-Phospho-L-homoserine (R01771, EC 2.7.1.39). Catalysed by homoserine kinase: CPFRC_04195.
- O-Phospho-L-homoserine <=> L-Threonine. O-Phospho-L-homoserine + H2O <=> L-Threonine + Orthophosphate (R01466, EC 4.2.3.1). Catalysed by threonine synthase: CPFRC_07440.
- L-Homoserine <=> L-Aspartate 4-semialdehyde. L-Homoserine + NAD+ <=> L-Aspartate 4-semialdehyde + NADH + H+ (R01773, EC 1.1.1.3). Catalysed by homoserine dehydrogenase: CPFRC_04190.
- L-Homoserine <=> L-Aspartate 4-semialdehyde. L-Homoserine + NADP+ <=> L-Aspartate 4-semialdehyde + NADPH + H+ (R01775, EC 1.1.1.3). Catalysed by homoserine dehydrogenase: CPFRC_04190.
- (S)-Lactate <=> Pyruvate. (S)-Lactate + NAD+ <=> Pyruvate + NADH + H+ (R00703, EC 1.1.1.27). Catalysed by L-lactate dehydrogenase: CPFRC_01545, CPFRC_10075.
- N-Succinyl-LL-2,6-diaminoheptanedioate <=> LL-2,6-Diaminoheptanedioate. N-Succinyl-LL-2,6-diaminoheptanedioate + H2O <=> Succinate + LL-2,6-Diaminoheptanedioate (R02734, EC 3.5.1.18). Catalysed by succinyl-diaminopimelate desuccinylase: CPFRC_03915.
- LL-2,6-Diaminoheptanedioate <=> meso-2,6-Diaminoheptanedioate (R02735, EC 5.1.1.7). Catalysed by diaminopimelate epimerase: CPFRC_06280.
- meso-2,6-Diaminoheptanedioate <=> L-Lysine. meso-2,6-Diaminoheptanedioate <=> L-Lysine + CO2 (R00451, EC 4.1.1.20). Catalysed by diaminopimelate decarboxylase: CPFRC_03120, lysA (CPFRC_04185).
- D-Fructose <=> D-Fructose 1-phosphate. Protein N(pi)-phospho-L-histidine + D-Fructose <=> Protein histidine + D-Fructose 1-phosphate (R03232, EC 2.7.1.202). Catalysed by fructose PTS system EIIBC or EIIC component: CPFRC_06235.
- D-Allose 6-phosphate <=> D-Allulose 6-phosphate (R09030, EC 5.3.1.6). Catalysed by ribose 5-phosphate isomerase B: CPFRC_08090.
- O-Phospho-L-serine <=> 3-Phosphonooxypyruvate. O-Phospho-L-serine + 2-Oxoglutarate <=> 3-Phosphonooxypyruvate + L-Glutamate (R04173, EC 2.6.1.52). Catalysed by phosphoserine aminotransferase: serC (CPFRC_03045).
- 2,3,4,5-Tetrahydrodipicolinate <=> (2S,4S)-4-Hydroxy-2,3,4,5-tetrahydrodipicolinate. 2,3,4,5-Tetrahydrodipicolinate + NAD+ + H2O <=> (2S,4S)-4-Hydroxy-2,3,4,5-tetrahydrodipicolinate + NADH + H+ (R04198, EC 1.17.1.8). Catalysed by 4-hydroxy-tetrahydrodipicolinate reductase: CPFRC_06400.
- 2,3,4,5-Tetrahydrodipicolinate <=> (2S,4S)-4-Hydroxy-2,3,4,5-tetrahydrodipicolinate. 2,3,4,5-Tetrahydrodipicolinate + NADP+ + H2O <=> (2S,4S)-4-Hydroxy-2,3,4,5-tetrahydrodipicolinate + NADPH + H+ (R04199, EC 1.17.1.8). Catalysed by 4-hydroxy-tetrahydrodipicolinate reductase: CPFRC_06400.
- 2,3,4,5-Tetrahydrodipicolinate <=> N-Succinyl-2-L-amino-6-oxoheptanedioate. Succinyl-CoA + 2,3,4,5-Tetrahydrodipicolinate + H2O <=> CoA + N-Succinyl-2-L-amino-6-oxoheptanedioate (R04365, EC 2.3.1.117). Catalysed by 2,3,4,5-tetrahydropyridine-2,6-dicarboxylate N-succinyltransferase: dapD (CPFRC_03900), CPFRC_03910.
- trans-3-Chloro-2-propene-1-ol <=> trans-3-Chloroallyl aldehyde. trans-3-Chloro-2-propene-1-ol + NAD+ <=> trans-3-Chloroallyl aldehyde + NADH + H+ (R05233, EC 1.1.1.1). Catalysed by alcohol dehydrogenase, propanol-preferring: adhP.
- cis-3-Chloro-2-propene-1-ol <=> cis-3-Chloroallyl aldehyde. cis-3-Chloro-2-propene-1-ol + NAD+ <=> cis-3-Chloroallyl aldehyde + NADH + H+ (R05234, EC 1.1.1.1). Catalysed by alcohol dehydrogenase, propanol-preferring: adhP.
- 1-Hydroxymethylnaphthalene <=> 1-Naphthaldehyde. 1-Hydroxymethylnaphthalene + NAD+ <=> 1-Naphthaldehyde + NADH + H+ (R06917, EC 1.1.1.1). Catalysed by alcohol dehydrogenase, propanol-preferring: adhP.
- (2-Naphthyl)methanol <=> 2-Naphthaldehyde. (2-Naphthyl)methanol + NAD+ <=> 2-Naphthaldehyde + NADH + H+ (R06927, EC 1.1.1.1). Catalysed by alcohol dehydrogenase, propanol-preferring: adhP.
- Trinitrotoluene <=> 4-Hydroxylamino-2,6-dinitrotoluene. Trinitrotoluene + 2 NADPH + 2 H+ <=> 4-Hydroxylamino-2,6-dinitrotoluene + 2 NADP+ + H2O (R08014, EC 1.-.-.-). Catalysed by N-ethylmaleimide reductase: CPFRC_01610.
- Trinitrotoluene <=> 4-Hydroxylamino-2,6-dinitrotoluene. Trinitrotoluene + 2 NADH + 2 H+ <=> 4-Hydroxylamino-2,6-dinitrotoluene + 2 NAD+ + H2O (R08017, EC 1.-.-.-). Catalysed by N-ethylmaleimide reductase: CPFRC_01610.
- Trinitrotoluene <=> 2-Hydroxylamino-4,6-dinitrotoluene. Trinitrotoluene + 2 NADH + 2 H+ <=> 2-Hydroxylamino-4,6-dinitrotoluene + 2 NAD+ + H2O (R08042, EC 1.-.-.-). Catalysed by N-ethylmaleimide reductase: CPFRC_01610.
- Methanesulfonic acid <=> Sulfite. Methanesulfonic acid + Reduced FMN + Oxygen <=> FMN + Sulfite + H2O + Formaldehyde (R10206, EC 1.14.14.34, 1.14.14.5). Catalysed by FMN reductase: CPFRC_05835, CPFRC_06255.

Modules complete in this genome:
- Pentose phosphate pathway (Pentose phosphate cycle) (M00004)
- Pentose phosphate pathway, oxidative phase, glucose-6P => ribulose-5P (M00006)
- Pentose phosphate pathway, non-oxidative phase, fructose-6P => ribose-5P (M00007)
- Phosphate acetyltransferase-acetate kinase pathway, acetyl-CoA => acetate (M00579)
- CAM (Crassulacean acid metabolism), dark (M00168)
